Path2Models BMID000000140747: Butirosin and neomycin biosynthesis
Organism: Geobacter lovleyi (strain ATCC BAA-1151 / DSM 17278 / SZ)
3 reactions and 8 genes.
The model assigns no subsystems; reactions are grouped by the KEGG pathway of their KEGG reaction, so a group may be only a fragment of its pathway. Arrows are two-way because the pipeline did not curate directions.

1. ATP:D-glucose 6-phosphotransferase (MNXR2720_i), EC 2.7.1.1, 2.7.1.2
   H(+) + beta-D-glucose 6-phosphate(2-) + ADP <-> ATP + D-glucopyranose  (intracellular)
   Genes: Glov_1263

2. FMNH2:NAD+ oxidoreductase (MNXR55427_i), EC 1.5.1.-, 1.5.1.29, 1.5.1.39, 1.5.1.41, 1.5.1.42
   2 H(+) + NADH(2-) + flavin mononucleotide <-> FMNH2 + NAD(+)  (intracellular)
   Genes: MetaCyc_GH32_106_MONOMER

3. FMNH2:NADP+ oxidoreductase (MNXR55424_i), EC 1.5.1.-, 1.5.1.29, 1.5.1.38, 1.5.1.39
   2 H(+) + flavin mononucleotide + NADPH <-> FMNH2 + NADP(+)  (intracellular)
   Genes: MetaCyc_GH32_3753_MONOMER or MetaCyc_GH32_3760_MONOMER or MetaCyc_GH32_3777_MONOMER or MetaCyc_GH32_125_MONOMER or MetaCyc_GH32_947_MONOMER or MetaCyc_GH32_2970_MONOMER